Path2Models BMID000000140579: Tetracycline biosynthesis
Organism: Acidiphilium multivorum (strain DSM 11245 / JCM 8867 / AIU301)
1 reaction and 4 genes.
The model assigns no subsystems; reactions are grouped by the KEGG pathway of their KEGG reaction, so a group may be only a fragment of its pathway. Arrows are two-way because the pipeline did not curate directions.

- H(+) + malonyl-CoA(5-) + ADP + phosphate ⇌ acetyl-CoA(4-) + ATP + bicarbonate in the intracellular. Acetyl-CoA:carbon-dioxide ligase (ADP-forming) (EC 6.4.1.2), encoded by ACMV_10680 or ACMV_24370 or ACMV_27040 or ACMV_27050.